Organism: Bos taurus
Category: Metabolic
Propagated by homology from PW042854

## Reactions among these elements
1. Dihydroxyacetone phosphate + NADH => Glycerol 3-phosphate + NAD; enzyme: Glycerol-3-phosphate dehydrogenase [NAD(+)], cytoplasmic (GPD1)
2. Isodocosanoyl-CoA + Glycerol 3-phosphate => Coenzyme A + LysoPA(i-22:0/0:0); enzyme: Glycerol-3-phosphate acyltransferase (GNPAT)
3. LysoPA(i-22:0/0:0) + Octanoyl-CoA => Coenzyme A + PA(i-22:0/8:0); enzyme: 1-Acyl-sn-glycerol-3-phosphate acyltransferase
4. PA(i-22:0/8:0) + Water => DG(i-22:0/8:0/0:0) + Phosphate; enzyme: Phosphatidate phosphatase
5. DG(i-22:0/8:0/0:0) + Isoheptadecanoyl-CoA => TG(i-22:0/8:0/i-17:0) + Coenzyme A; enzyme: Diacylglycerol O-acyltransferase

## Proteins
Glycerol-3-phosphate dehydrogenase [NAD(+)], cytoplasmic (GPD1, Q5EA88)

## Metabolites
Coenzyme A; DG(i-22:0/8:0/0:0); Dihydroxyacetone phosphate; Glycerol 3-phosphate; Hydrogen Ion; Isodocosanoyl-CoA; Isoheptadecanoyl-CoA; LysoPA(i-22:0/0:0); NAD; NADH; Octanoyl-CoA; PA(i-22:0/8:0); Phosphate; TG(i-22:0/8:0/i-17:0); Water

## Summary
A triglyceride (TG, triacylglycerol, TAG, or triacylglyceride) is an ester derived from glycerol and three fatty acids. Triglycerides are the main constituents of body fat in humans and other animals, as well as vegetable fat. They are also present in the blood to enable the bidirectional transference of adipose fat and blood glucose from the liver, and are a major component of human skin oils. (Wikipedia) De novo biosynthesis of triglycerides is also known as the phosphatidic acid pathway, and it is mainly associated with the liver and adipose tissue. All membrane-localized enzymes are coloured dark green in the image. First, dihydroxyacetone phosphate (or glycerone phosphate) from glycolysis is used by the cytosolic enzyme glycerol-3-phosphate dehydrogenase [NAD(+)] to synthesize sn-glycerol 3-phosphate. Second, the mitochondrial outer membrane enzyme glycerol-3-phosphate acyltransferase esterifies an acyl-group to the sn-1 position of sn-glycerol 3-phosphate to form 1-acyl-sn-glycerol 3-phosphate (lysophosphatidic acid or LPA). The next three steps are localized to the endoplasmic reticulum membrane. The enzyme 1-acyl-sn-glycerol-3-phosphate acyltransferase converts LPA into phosphatidic acid (1,2-diacyl-sn-glycerol 3-phosphate) by esterifying an acyl-group to the sn-2 position of the glycerol backbone. Next, magnesium-dependent phosphatidate phosphatase catalyzes the conversion of phosphatidic acid into diacylglycerol. Last, the enzyme diacylglycerol O-acyltransferase synthesizes triacylglycerol from diacylglycerol and a fatty acyl-CoA.

Pathway: De Novo Triacylglycerol Biosynthesis TG(i-22:0/8:0/i-17:0) (PW166974)